Shewanella_oneidensis_MR-1_SEED_model (yw595/SEED): Vitamin B6 metabolism
Organism: Shewanella oneidensis
6 reactions and 5 genes.
The model file names no subsystems; reactions are grouped by the subsystem or pathway that their identifiers have in BiGG, VMH, KEGG or MetaCyc, so a group may be only a fragment of its pathway.

- H2O + NAD + D-Erythrose4-phosphate ⇌ NADH + 2 H+ + 4-Phosphoerythronate in the cytosol. D-erythrose 4-phosphate:NAD+ oxidoreductase (EC 1.2.1.72), encoded by peg.845.
- NAD + 4-Phosphoerythronate ⇌ NADH + H+ + 2-Oxo-3-hydroxy-4-phosphobutanoate in the cytosol. 4-phospho-D-erythronate:NAD+ 2-oxidoreductase (EC 1.1.1.290), encoded by peg.2764.
- 2-Oxoglutarate + 4-(Phosphonooxy)-threonine ⇌ L-Glutamate + 2-Oxo-3-hydroxy-4-phosphobutanoate in the cytosol. O-Phospho-4-hydroxy-L-threonine:2-oxoglutarate aminotransferase (EC 2.6.1.52), encoded by peg.2148.
- O2 + Pyridoxine phosphate ⇌ Pyridoxal phosphate + H2O2 in the cytosol. Pyridoxine 5-phosphate:oxygen oxidoreductase (deaminating) (EC 1.4.3.5), encoded by peg.2591.
- Pyridoxal phosphate + D-Alanine → Pyruvate + Pyridoxamine phosphate in the cytosol. Pyridoxamine-5'-phosphate:2-oxoglutarate aminotransferase (EC 2.6.1.54), encoded by peg.3134.
- H2O + O2 + Pyridoxamine phosphate → NH3 + Pyridoxal phosphate + H2O2 in the cytosol. Pyridoxamine-5'-phosphate:oxygen oxidoreductase (deaminating) (EC 1.4.3.5), encoded by peg.2591.